Lactobacillus frumenti DSM 13145 (Tjmoutinho/Lactobacillus): Atrazine degradation
Organism: Limosilactobacillus frumenti DSM 13145
4 reactions and 3 genes.
The model file names no subsystems; reactions are grouped by the subsystem or pathway that their identifiers have in BiGG, VMH, KEGG or MetaCyc, so a group may be only a fragment of its pathway.

reaction | equation | compartment | EC | gene rule | PMID
rxn04779_c: rxn04779 | H2O + H+ + Cyromazine <-> NH3 + N-Cyclopropylammeline | cytosol | 3.5.4.- | 1423746_._3_._peg_._710 | -
rxn04780_c: rxn04780 | H2O + H+ + N-Cyclopropylammeline <-> NH3 + N-Cyclopropylammelide | cytosol | 3.5.4.- | 1423746_._3_._peg_._710 | -
rxn04781_c: rxn04781 | H2O + H+ + N-Cyclopropylammelide <-> Cyanuric acid + Cyclopropylamine | cytosol | 3.5.4.- | 1423746_._3_._peg_._710 | -
rxn03849_c: biuret amidohydrolase | H2O + Biuret <-> NH3 + Allophanate | cytosol | 3.5.1.84 | 1423746_._3_._peg_._1170 or 1423746_._3_._peg_._696 | -

Genes: 1423746_._3_._peg_._710, 1423746_._3_._peg_._1170, 1423746_._3_._peg_._696